AGORA2 Escherichia coli PA28: Biotin metabolism
Organism: Escherichia coli PA28
17 reactions and 9 genes.

1. 8-amino-7-oxononanoate synthase (AOXSr), EC 2.3.1.47
   L-alanine + H+ + Pimeloyl-CoA <=> 8-Amino-7-oxononanoate + CO2 + CoA  (cytosol)

2. adenosylmethionine-8-amino-7-oxononanoate transaminase (AMAOTr), EC 2.6.1.62
   8-Amino-7-oxononanoate + S-Adenosyl-L-methionine <=> S-Adenosyl-4-methylthio-2-oxobutanoate + 7,8-Diaminononanoate  (cytosol)
   Genes: 1005501.3.992.peg

3. dethiobiotin synthase (DBTS), EC 6.3.3.3
   ATP + CO2 + 7,8-Diaminononanoate => ADP + Dethiobiotin + 3 H+ + phosphate  (cytosol)
   Genes: 1005501.3.2132.peg or 1005501.3.996.peg

4. Biotin synthase (BTS4), EC 2.8.1.6
   S-Adenosyl-L-methionine + Dethiobiotin + Sulfur => Biotin + 5-Deoxyadenosine + H+ + L-methionine  (cytosol)
   Genes: 1005501.3.993.peg

5. Biotin sulfoxide reductase (BSORx), EC 1.-.-.-
   d-biotin d-sulfoxide + H+ + NADH => Biotin + H2O + NAD+  (cytosol)
   Genes: ECPA28_RS04200

6. Biotin sulfoxide reductase (BSORy), EC 1.-.-.-
   d-biotin d-sulfoxide + H+ + NADPH => Biotin + H2O + NADP+  (cytosol)
   Genes: ECPA28_RS04200

7. biotin-carboxyl-carrier-protein:carbon-dioxide ligase (ADP-forming) (BTNCLi)
   Holocarboxylase (biotin covalent bound to Lys residue of apoC) + ATP + Bicarbonate => ADP + Carboxybiotin-carboxyl-carrier protein + H+ + phosphate  (cytosol)
   Genes: ECPA28_RS05720 and unknown gene and ECPA28_RS01935 and ECPA28_RS05725

8. Malonyl-CoA methyltransferase BioC (MALCOAMT), EC 2.1.1.197
   S-Adenosyl-L-methionine + Malonyl-CoA => S-Adenosyl-L-homocysteine + Malonyl-CoA methyl ester  (cytosol)

9. Malonyl-CoA condensation catalyzed by FabH (MALCOACD)
   H+ + Malonyl-[acyl-carrier protein] + Malonyl-CoA methyl ester => 3-ketoglutaryl-ACP methyl ester + CO2 + CoA  (cytosol)

10. 3-ketoacyl-ACP-reductase (FabG) (3OAACPR1)
   3-ketoglutaryl-ACP methyl ester + H+ + NADPH => 3-hydroxyglutaryl-ACP methyl ester + NADP+  (cytosol)

11. 3-hydroxyacyl-ACP-dehydratase (FabZ) (3HACPR1)
   3-hydroxyglutaryl-ACP methyl ester => Enoylglutaryl-ACP methyl ester + H2O  (cytosol)

12. Enoyl-ACP-reductase (FabI) (EACPR1)
   Enoylglutaryl-ACP methyl ester + H+ + NADPH => Glutaryl-ACP methyl ester + NADP+  (cytosol)

13. Glutaryl-ACP condensation catalyzed by FabB or FabF (GACPCD)
   Glutaryl-ACP methyl ester + H+ + Malonyl-[acyl-carrier protein] => 3-ketopimeloyl-ACP methyl ester + acyl carrier protein + CO2  (cytosol)

14. 3-ketoacyl-ACP-reductase (FabG) (3OAACPR2)
   3-ketopimeloyl-ACP methyl ester + H+ + NADPH => 3-hydroxypimeloyl-ACP methyl ester + NADP+  (cytosol)

15. 3-hydroxyacyl-ACP-dehydratase (FabZ) (3HACPR2)
   3-hydroxypimeloyl-ACP methyl ester => Enoylpimeloyl-ACP methyl ester + H2O  (cytosol)

16. Enoyl-ACP-reductase (FabI) (EACPR2)
   Enoylpimeloyl-ACP methyl ester + H+ + NADPH => NADP+ + Pimeloyl-ACP methyl ester  (cytosol)

17. Cleavage of ester from pimeloyl-ACP methyl ester (BioH) (PMACPME), EC 3.1.1.85
   H2O + Pimeloyl-ACP methyl ester => H+ + methanol + Pimeloyl-ACP  (cytosol)
   Genes: 1005501.3.4213_4.peg